One subsystem of ic_1306 (pascalaldo/bigg_models_data), a genome-scale metabolic model of an organism or community that the file does not name: 14 reactions and 25 genes.

1. alanyl aminopeptidase (cys-gly), EC 3.4.11.1, 3.4.11.2, 3.4.11.23
   Cys-Gly + H2O → L-Cysteine + Glycine  (cytosol)
   Genes: c0383 or c1075 or c5360 or c3048

2. Cysteine Desulfhydrase, EC 4.4.1.1, 4.4.1.28, 4.4.1.8
   L-Cysteine + H2O → Pyruvate + Ammonium + Hydrogen sulfide  (cytosol)
   Genes: c4631 or c3742

3. cysteine synthase, EC 2.5.1.47, 2.5.1.65
   O-Acetyl-L-serine + Hydrogen sulfide → H+ + L-Cysteine + Acetate  (cytosol)
   Genes: c2948 or c2955

4. D-cysteine desulfhydrase, EC 4.4.1.15
   H2O + D-Cysteine → Pyruvate + Ammonium + Hydrogen sulfide  (cytosol)
   Genes: c2333

5. L-cysteine sulfinic acid desulfurase, EC 4.1.1.12, 4.4.1.1
   3-Sulfino-L-alanine + 2 H+ → L-Alanine + sulfur dioxide  (cytosol)
   Genes: c3381

6. 3-mercaptopyruvate sulfurtransferase, EC 2.8.1.2
   Mercaptopyruvate + Hydrogen cyanide → H+ + Thiocyanate + Pyruvate  (cytosol)
   Genes: c3044

7. Sulfate adenyltransferase, EC 2.7.7.4
   Sulfate + GTP + H2O + ATP → Adenosine 5'-phosphosulfate + Phosphate + GDP + Diphosphate  (cytosol)
   Genes: c3318 and c3319

8. adenylyl-sulfate kinase, EC 2.7.1.25
   Adenosine 5'-phosphosulfate + ATP → ADP + 3'-Phosphoadenylyl sulfate + H+  (cytosol)
   Genes: c3317

9. phosphoadenylyl-sulfate reductase (thioredoxin), EC 1.8.4.8
   3'-Phosphoadenylyl sulfate + Reduced thioredoxin → Oxidized thioredoxin + Adenosine 3',5'-bisphosphate + 2 H+ + Sulfite  (cytosol)
   Genes: (c3321 and c3107) or (c3321 and c4701)

10. 3',5'-bisphosphate nucleotidase, EC 3.1.3.7, 3.1.3.97
   H2O + Adenosine 3',5'-bisphosphate → Phosphate + AMP  (cytosol)
   Genes: c5313

11. sulfite reductase (NADPH2)
   5 H+ + Sulfite + 3 NADPH → Hydrogen sulfide + 3 NADP+ + 3 H2O  (cytosol)
   Genes: c3322 and c3323

12. phosphoadenylyl-sulfate reductase (glutaredoxin), EC 1.8.4.8
   3'-Phosphoadenylyl sulfate + glutaredoxin (reduced) → 2 H+ + glutaredoxin (oxidized) + Sulfite + Adenosine 3',5'-bisphosphate  (cytosol)
   Genes: (c3321 and c0982) or (c3321 and c1331) or (c3321 and c2048) or (c3321 and c4433)

13. serine O-acetyltransferase, EC 2.3.1.30
   Acetyl-CoA + L-Serine ⇌ O-Acetyl-L-serine + CoA  (cytosol)
   Genes: c4429

14. S-sulfo-L-cysteine sulfite lyase
   S-Sulfo-L-cysteine + 2 Reduced glutathione → H+ + Oxidized glutathione + Sulfite + L-Cysteine  (cytosol)

Subsystem: Cysteine Metabolism